Pyrimidine metabolism in Clostridium acetobutylicum ATCC 824
Subsystem of Clostridium acetobutylicum ATCC 824 (jmcamza/biotech-strains-gems), a genome-scale metabolic model of Clostridium acetobutylicum ATCC 824. It holds 4 reactions and 4 genes.
The model file names no subsystems; reactions are grouped by the subsystem or pathway that their identifiers have in BiGG, VMH, KEGG or MetaCyc, so a group may be only a fragment of its pathway.

1. DCMP deaminase, EC 3.5.4.12
   DCMP + H+ + H2O <=> DUMP + Ammonium  (cytosol)
   Genes: NP_349479.1

2. DCTP deaminase, EC 3.5.4.13
   CTP + H+ + H2O => Ammonium + UTP  (cytosol)
   Genes: NP_346672.1

3. Pyrimidine-nucleoside phosphorylase (cytosine), EC 2.4.2.2
   Cytosine + Alpha-D-Ribose 1-phosphate => Cytidine + Phosphate  (cytosol)
   Genes: NP_348173.1

4. Uridine kinase (ITP:Uridine), EC 2.7.1.48
   ITP + Uridine => H+ + IDP + UMP  (cytosol)
   Genes: NP_347309.1

Genes: NP_349479.1, NP_346672.1, NP_348173.1, NP_347309.1